# Folate transport and metabolism - Klebsiella pneumoniae PMK1
KEGG pathway kpx04981
Organism: Klebsiella pneumoniae PMK1 (Prokaryotes > Bacteria > Enterobacteria > Klebsiella)
Derived from the reference map by orthology, which does not show that the pathway is active here.
Class: Organismal Systems > Digestive system

Genes:
PMK1_00832: putative 5-formyltetrahydrofolate cyclo-ligase [K01934; EC 6.3.3.2]
folA (PMK1_02353): Dihydrofolate reductase [K00287; EC 1.5.1.3]
folA (PMK1_b00102): Dihydrofolate reductase [K00287; EC 1.5.1.3]
glyA (PMK1_00373): Serine hydroxymethyltransferase [K00600; EC 2.1.2.1]
thyA (PMK1_00717): Thymidylate synthase [K00560; EC 2.1.1.45]
mmuM (PMK1_02637): Homocysteine S-methyltransferase [K00547; EC 2.1.1.10]
metH (PMK1_01880): Methionine synthase [K00548; EC 2.1.1.13]
